One subsystem of Helicobacter_pylori_26695_SEED_model (yw595/SEED), a genome-scale metabolic model of Helicobacter pylori 26695: 4 reactions and 5 genes.

- Phosphate + Acetyl-CoA + H+ <=> CoA + Acetylphosphate in the cytosol. Acetyl-CoA:orthophosphate acetyltransferase (EC 2.3.1.8), encoded by peg.1602 and peg.1603 and peg.894.
- ATP + dGMP <=> ADP + dGDP in the cytosol. ATP:(d)GMP phosphotransferase (EC 2.7.4.8), encoded by peg.317.
- ATP + GMP <=> ADP + GDP in the cytosol. ATP:(d)GMP phosphotransferase (EC 2.7.4.8), encoded by peg.317.
- Glyceraldehyde3-phosphate <=> Glycerone-phosphate in the cytosol. D-Glyceraldehyde-3-phosphate ketol-isomerase (EC 5.3.1.1), encoded by peg.191.

Subsystem: MLST